Phenylalanine metabolism - Shewanella baltica OS155
KEGG pathway sbl00360
Organism: Shewanella baltica OS155 (Prokaryotes > Bacteria > other Gammaproteobacteria > Shewanella)
The steps and any description are KEGG's general ones. This genome's genes are matched to them by orthology.
Class: Metabolism > Amino acid metabolism

## Reactions
- Phenylpyruvate <=> L-Phenylalanine. L-Phenylalanine + 2-Oxoglutarate <=> Phenylpyruvate + L-Glutamate (R00694, EC 2.6.1.1, 2.6.1.57, 2.6.1.9). Catalysed by aspartate aminotransferase: Sbal_2067; histidinol-phosphate aminotransferase: Sbal_2427; aromatic-amino-acid transaminase: Sbal_2215, Sbal_4501.
- Phenylpyruvate => 2-Hydroxyphenylacetate. Phenylpyruvate + Oxygen <=> 2-Hydroxyphenylacetate + CO2 (R01372, EC 1.13.11.27). Catalysed by 4-hydroxyphenylpyruvate dioxygenase: Sbal_2616.
- 2-Phenylacetamide => Phenylacetic acid. 2-Phenylacetamide + H2O <=> Phenylacetic acid + Ammonia (R02540, EC 3.5.1.4). Catalysed by amidase: Sbal_3131.
- L-Phenylalanine => N-Acetyl-L-phenylalanine. Acetyl-CoA + L-Phenylalanine <=> CoA + N-Acetyl-L-phenylalanine (R00693, EC 2.3.1.53). Catalysed by L-phenylalanine/L-methionine N-acetyltransferase: Sbal_2571.
- L-Phenylalanine => 2-Phenylacetamide. L-Phenylalanine + Oxygen <=> 2-Phenylacetamide + CO2 (R00698, EC 1.11.1.21). Catalysed by catalase-peroxidase: Sbal_0875.
- L-Phenylalanine => L-Tyrosine. Tetrahydrobiopterin + L-Phenylalanine + Oxygen <=> Dihydrobiopterin + L-Tyrosine + H2O (R01795, EC 1.14.16.1). Catalysed by phenylalanine-4-hydroxylase: Sbal_1484.
